A KEGG organism pathway
Organism: Salmonella enterica subsp. enterica serovar Typhimurium D23580 (Prokaryotes > Bacteria > Enterobacteria > Salmonella)
Projected from a reference pathway through KEGG orthologs, so not all of it need apply to this organism.
Only part of this genome's gene assignments is listed here.

## Reaction sequence 1
1) L-Aspartate => Iminoaspartate. L-Aspartate + Oxygen <=> Iminoaspartate + Hydrogen peroxide (R00481, EC 1.4.3.16). Catalysed by L-aspartate oxidase: STMMW_26611.
2) Iminoaspartate => Quinolinate. Quinolinate + 2 H2O + Orthophosphate <=> Iminoaspartate + Glycerone phosphate (R04292, EC 2.5.1.72). Catalysed by quinolinate synthase: STMMW_08081.
3) Quinolinate => Nicotinate D-ribonucleotide. Nicotinate D-ribonucleotide + Diphosphate + CO2 <=> Quinolinate + 5-Phospho-alpha-D-ribose 1-diphosphate (R03348, EC 2.4.2.19). Catalysed by nicotinate-nucleotide pyrophosphorylase (carboxylating): STMMW_01511.
4) Nicotinate D-ribonucleotide <=> Deamino-NAD+. ATP + Nicotinate D-ribonucleotide <=> Diphosphate + Deamino-NAD+ (R03005, EC 2.7.7.1, 2.7.7.18). Catalysed by nicotinate-nucleotide adenylyltransferase: STMMW_07101; HTH-type transcriptional regulator, transcriptional repressor of NAD biosynthesis genes: STMMW_45231.
5) Deamino-NAD+ => NAD+. ATP + Deamino-NAD+ + Ammonia <=> AMP + Diphosphate + NAD+ (R00189, EC 6.3.1.5). Catalysed by NAD+ synthase: STMMW_13171.

## Further reactions
  Succinate semialdehyde => Succinate. Succinate semialdehyde + NAD+ + H2O <=> Succinate + NADH + H+ (R00713, EC 1.2.1.16, 1.2.1.24). Catalysed by succinate-semialdehyde dehydrogenase / glutarate-semialdehyde dehydrogenase: STMMW_27581, STMMW_44661; succinate-semialdehyde dehydrogenase: STMMW_15241.
  Succinate semialdehyde => Succinate. Succinate semialdehyde + NADP+ + H2O <=> Succinate + NADPH + H+ (R00714, EC 1.2.1.16, 1.2.1.79). Catalysed by succinate-semialdehyde dehydrogenase / glutarate-semialdehyde dehydrogenase: STMMW_27581, STMMW_44661; succinate-semialdehyde dehydrogenase: STMMW_15241.
  Nicotinate D-ribonucleotide <=> Nicotinate. Nicotinate D-ribonucleotide + Diphosphate + ADP + Orthophosphate <=> Nicotinate + 5-Phospho-alpha-D-ribose 1-diphosphate + ATP + H2O + H+ (R01724, EC 6.3.4.21). Catalysed by nicotinate phosphoribosyltransferase: STMMW_10151.
  Nicotinate D-ribonucleotide => Nicotinate D-ribonucleoside. Nicotinate D-ribonucleotide + H2O <=> Nicotinate D-ribonucleoside + Orthophosphate (R03346, EC 3.1.3.5). Catalysed by 5'-nucleotidase: STMMW_07391; 5'/3'-nucleotidase: STMMW_28901; 5'-nucleotidase / UDP-sugar diphosphatase: STMMW_05641.
  Nicotinate D-ribonucleoside <=> Nicotinate. Nicotinate D-ribonucleoside + Orthophosphate <=> Nicotinate + alpha-D-Ribose 1-phosphate + H+ (R02295, EC 2.4.2.1). Catalysed by purine-nucleoside phosphorylase: STMMW_24411; purine-nucleoside phosphorylase: STMMW_45121.
  Deamino-NAD+ => Nicotinate D-ribonucleotide. Deamino-NAD+ + H2O <=> AMP + Nicotinate D-ribonucleotide (R03004, EC 3.6.1.22, 3.6.1.9). Catalysed by NAD+ diphosphatase: STMMW_41191; nucleoside triphosphate diphosphatase: STMMW_29171.
  Nicotinamide => Nicotinate. Nicotinamide + H2O <=> Nicotinate + Ammonia (R01268, EC 3.5.1.19). Catalysed by nicotinamidase/pyrazinamidase: STMMW_13001.
  NAD+ => Nicotinamide D-ribonucleotide. NAD+ + H2O <=> AMP + Nicotinamide D-ribonucleotide (R00103, EC 3.6.1.22, 3.6.1.9). Catalysed by NAD+ diphosphatase: STMMW_41191; nucleoside triphosphate diphosphatase: STMMW_29171.
  Nicotinamide D-ribonucleotide <=> NAD+. ATP + Nicotinamide D-ribonucleotide <=> Diphosphate + NAD+ (R00137, EC 2.7.7.1, 2.7.7.18). Catalysed by nicotinate-nucleotide adenylyltransferase: STMMW_07101; HTH-type transcriptional regulator, transcriptional repressor of NAD biosynthesis genes: STMMW_45231.
  NAD+ => NADP+. ATP + NAD+ <=> ADP + NADP+ (R00104, EC 2.7.1.23). Catalysed by NAD+ kinase: STMMW_26971.
  NAD+ <=> NADP+. NADPH + NAD+ <=> NADP+ + NADH (R00112, EC 1.6.1.1). Catalysed by NAD(P) transhydrogenase: STMMW_40901.
  NAD+ => Nicotinamide. NAD+ + Histone N6-acetyl-L-lysine + H2O <=> Nicotinamide + Histone-L-lysine + O-Acetyl-ADP-ribose + H+ (R10633, EC 2.3.1.286). Catalysed by NAD-dependent protein deacetylase/lipoamidase: STMMW_12301.
  NAD+ => Nicotinamide. NAD+ + Protein N6-acetyl-L-lysine + H2O <=> Nicotinamide + Protein lysine + O-Acetyl-ADP-ribose + H+ (R10634, EC 2.3.1.286). Catalysed by NAD-dependent protein deacetylase/lipoamidase: STMMW_12301.
  NAD+ <=> NADP+. NADPH + NAD+ + H+ <=> NADP+ + NADH + H+ (R13176, EC 7.1.1.1). Catalysed by proton-translocating NAD(P)+ transhydrogenase subunit alpha: STMMW_14791; proton-translocating NAD(P)+ transhydrogenase subunit beta: STMMW_14801.
  Nicotinamide D-ribonucleotide => Nicotinate D-ribonucleotide. Nicotinamide D-ribonucleotide + H2O <=> Nicotinate D-ribonucleotide + Ammonia (R02322, EC 3.5.1.42). Catalysed by nicotinamide-nucleotide amidase: STMMW_27921.
  Nicotinamide D-ribonucleotide => Nicotinamide-beta-riboside. Nicotinamide D-ribonucleotide + H2O <=> Nicotinamide-beta-riboside + Orthophosphate (R02323, EC 3.1.3.5). Catalysed by 5'-nucleotidase: STMMW_07391; 5'/3'-nucleotidase: STMMW_28901; 5'-nucleotidase / UDP-sugar diphosphatase: STMMW_05641.
  Nicotinamide-beta-riboside <=> Nicotinamide. Nicotinamide-beta-riboside + Orthophosphate <=> Nicotinamide + alpha-D-Ribose 1-phosphate (R02294, EC 2.4.2.1). Catalysed by purine-nucleoside phosphorylase: STMMW_24411; purine-nucleoside phosphorylase: STMMW_45121.
  Nicotinamide-beta-riboside => Nicotinamide D-ribonucleotide. ATP + Nicotinamide-beta-riboside <=> ADP + Nicotinamide D-ribonucleotide (R02324, EC 2.7.1.22). Catalysed by HTH-type transcriptional regulator, transcriptional repressor of NAD biosynthesis genes: STMMW_45231.

Name of this pathway: Nicotinate and nicotinamide metabolism - Salmonella enterica subsp. enterica serovar Typhimurium D23580
KEGG pathway sev00760
Class: Metabolism > Metabolism of cofactors and vitamins

## Modules complete in this genome
  NAD biosynthesis, aspartate => quinolinate => NAD (M00115)
